1496.6000.PATRIC.KEGGprot.bhi (csbl/cdifficile_diet_interactions): Phenylalanine metabolism
Organism: an organism or community that the file does not name
13 reactions and 35 genes.
The model file names no subsystems; reactions are grouped by the subsystem or pathway that their identifiers have in BiGG, VMH, KEGG or MetaCyc, so a group may be only a fragment of its pathway.
Gene identifiers with a prefix, such as tep:TepRe1_2041, appear to be sequence matches in KEGG and can belong to other species.

1. Phenylalanine Transaminase (rxn38254_c), EC 2.6.1.1, 2.6.1.5, 2.6.1.57
   Phenylpyruvate + L-Glutamate ⇌ L-Phenylalanine + 2-Oxoglutarate  (cytosol)
   Genes: tep:TepRe1_2041 or cdf:CD630_15490 or phar:NCTC13077_00461 or mdv:C5Q96_00430 or pdc:CDIF630_03092 or cdf:CD630_22000 or cdf:CD630_13390 or cdf:CD630_23820 or cdf:CD630_01070

2. L-Phenylalanine:oxygen 2-oxidoreductase (decarboxylating) (rxn00489_c), EC 1.11.1.21, 1.11.1.7, 1.13.12.9
   O2 + L-Phenylalanine → 2-Phenylacetamide + H2O + CO2  (cytosol)

3. 2-phenylacetamide amidohydrolase (rxn32389_c), EC 3.5.1.4
   2-Phenylacetamide + H2O + H+ ⇌ NH3 + PACT  (cytosol)
   Genes: vei:Veis_0353 or fbt:D770_25305 or lagg:B0E33_10030

4. Phenylacetate-Coa Ligase (rxn30045_c), EC 6.2.1.30
   PACT + ATP + CoA → Phenylacetyl-CoA + PPi + AMP + 2 H+  (cytosol)
   Genes: dba:Dbac_1405 or dalk:DSCA_28400 or dwd:DSCW_47150

5. trans-Cinnamate,NADH:oxygen oxidoreductase (2,3-hydroxylating) (rxn04598_c), EC 1.14.12.19
   (E)-Cinnamate + NADH + O2 + H+ → cis-3-(3-Carboxyethenyl)-3,5-cyclohexadiene-1,2-diol + NAD  (cytosol)
   Genes: mten:GWK48_09685

6. N-Benzoylglycine amidohydrolase (rxn01037_c), EC 3.5.1.32
   Hippurate + H2O ⇌ Benzoate + Glycine  (cytosol)
   Genes: neo:CYG48_17335 or ear:CCG31310 or ngl:RG1141_CH37520 or roy:G3A56_12125 or sht:KO02_09355 or bage:BADSM9389_38660 or bapi:BBC0122_000750 or ngg:RG540_CH38170 or cpau:EHF44_05290 or rjg:CCGE525_33350 or cjj:CJJ81176_1004

7. Acetaldehyde Dehydrogenase (Acetylating) (rxn32711_c), EC 1.2.1.10
   Acetaldehyde + NAD + CoA ⇌ NADH + Acetyl-CoA + H+  (cytosol)
   Genes: cdc:CD196_1792 or cdf:CD630_03340 or pdc:CDIF630_03250

8. Succinyl-CoA:acetyl-CoA C-acyltransferase (rxn00598_c), EC 2.3.1.-, 2.3.1.16, 2.3.1.174
   Acetyl-CoA + Succinyl-CoA ⇌ 3-Oxoadipyl-CoA + CoA  (cytosol)

9. 3-Hydroxyadipyl-Coa Dehydrogenase (rxn37809_c), EC 1.1.1.157, 1.1.1.35
   (3S)-3-Hydroxyadipyl-CoA + NAD ⇌ 3-Oxoadipyl-CoA + NADH + H+  (cytosol)
   Genes: cdf:CD630_10580

10. Phenylpropanoate:NAD+ delta2-oxidoreductase (rxn01610_c), EC 1.3.1.31
   NADH + H+ + (E)-Cinnamate ⇌ Phenylpropanoate + NAD  (cytosol)
   Genes: tep:TepRe1_1798 or twi:Thewi_0323

11. 3-phenylpropanoate,NADH:oxygen oxidoreductase (2,3-hydroxylating) (rxn04597_c), EC 1.14.12.19
   Phenylpropanoate + NADH + O2 + H+ → cis-3-(3-carboxyethyl)-3,5-cyclohexadiene-1,2-diol + NAD  (cytosol)
   Genes: mten:GWK48_09685

12. Phenylpyruvate Dioxygenase (rxn38314_c), EC 1.13.11.27
   O2 + Phenylpyruvate → 2-Hydroxyphenylacetate + CO2  (cytosol)
   Genes: eta:ETA_15010

13. Caffeoyl-CoA O-methyltransferase (rxn33688_c), EC 2.1.1.104
   Caffeoyl-CoA + S-Adenosyl-L-methionine ⇌ Feruloyl-CoA + S-Adenosyl-homocysteine + H+  (cytosol)
   Genes: bce:BC4378